Teichoic acid biosynthesis - Paenibacillus sp. FSL R5-0912
KEGG pathway paeq00552
Organism: Paenibacillus sp. FSL R5-0912 (Prokaryotes > Bacteria > Bacilli > Paenibacillus)
Derived from the reference map by orthology, which does not show that the pathway is active here.
Class: Metabolism > Glycan biosynthesis and metabolism

Reactions:
- di-trans,poly-cis-Undecaprenyl diphosphate => di-trans,poly-cis-Undecaprenyl phosphate. di-trans,poly-cis-Undecaprenyl diphosphate + H2O <=> di-trans,poly-cis-Undecaprenyl phosphate + Orthophosphate (R05627, EC 3.6.1.27). Catalysed by undecaprenyl-diphosphatase: R50912_10455, R50912_23145.
- UDP-N-acetyl-D-glucosamine + di-trans,poly-cis-Undecaprenyl phosphate => N-Acetyl-alpha-D-glucosaminyl-diphospho-ditrans,octacis-undecaprenol. UDP-N-acetyl-D-glucosamine + di-trans,poly-cis-Undecaprenyl phosphate <=> N-Acetyl-alpha-D-glucosaminyl-diphospho-ditrans,octacis-undecaprenol + UMP (R12859, EC 2.7.8.33). Catalysed by UDP-GlcNAc:undecaprenyl-phosphate/decaprenyl-phosphate GlcNAc-1-phosphate transferase: R50912_31635.
- N-Acetyl-alpha-D-glucosaminyl-diphospho-ditrans,octacis-undecaprenol + UDP-N-acetyl-D-mannosamine => N-Acetyl-beta-D-mannosaminyl-(1->4)-N-acetyl-alpha-D-glucosaminyl-diphospho-ditrans,octacis-undecaprenol. UDP-N-acetyl-D-mannosamine + N-Acetyl-alpha-D-glucosaminyl-diphospho-ditrans,octacis-undecaprenol <=> N-Acetyl-beta-D-mannosaminyl-(1->4)-N-acetyl-alpha-D-glucosaminyl-diphospho-ditrans,octacis-undecaprenol + UDP (R06129, EC 2.4.1.187). Catalysed by N-acetylglucosaminyldiphosphoundecaprenol N-acetyl-beta-D-mannosaminyltransferase: R50912_04785, R50912_31640.
- UDP-D-glucose + 1,2-Diacyl-sn-glycerol => beta-Glc-DAG. UDP-D-glucose + 1,2-Diacyl-sn-glycerol <=> UDP + beta-Glc-DAG (R12898, EC 2.4.1.315). Catalysed by processive 1,2-diacylglycerol beta-glucosyltransferase: R50912_05325, R50912_06940.
- UDP-D-glucose + beta-Glc-DAG => Glc2-DAG. UDP-D-glucose + beta-Glc-DAG <=> UDP + Glc2-DAG (R12899, EC 2.4.1.315). Catalysed by processive 1,2-diacylglycerol beta-glucosyltransferase: R50912_05325, R50912_06940.
- UDP-D-glucose + 1,2-Diacyl-sn-glycerol => alpha-Glc-DAG. UDP-D-glucose + 1,2-Diacyl-sn-glycerol <=> UDP + alpha-Glc-DAG (R12902, EC 2.4.1.337). Catalysed by 1,2-diacylglycerol 3-alpha-glucosyltransferase: R50912_27570.

Other genes on the map:
- R50912_03255: transcriptional regulator [K01005; EC 2.7.8.-]
- R50912_34040: transcriptional regulator [K01005; EC 2.7.8.-]
- R50912_05110: acetyl-mannosamine transferase
